Ubiquinone and other terpenoid-quinone biosynthesis in Lacticaseibacillus casei
Subsystem of Lactobacillus casei strain W14 (Tjmoutinho/Lactobacillus), a genome-scale metabolic model of Lacticaseibacillus casei. It holds 9 reactions and 11 genes.
The model file names no subsystems; reactions are grouped by the subsystem or pathway that their identifiers have in BiGG, VMH, KEGG or MetaCyc, so a group may be only a fragment of its pathway.

- 2-Oxoglutarate + L-Tyrosine ⇌ L-Glutamate + p-hydroxyphenylpyruvate in the cytosol. L-Tyrosine:2-oxoglutarate aminotransferase (EC 2.6.1.1, 2.6.1.5, 2.6.1.57), encoded by (1582__SBML_DOTVSBML_DOT__peg_._1891 or 1582__SBML_DOTVSBML_DOT__peg_._364) or (1582__SBML_DOTVSBML_DOT__peg_._2664 or 1582__SBML_DOTVSBML_DOT__peg_._576) or (1582__SBML_DOTVSBML_DOT__peg_._297 or 1582__SBML_DOTVSBML_DOT__peg_._298 or 1582__SBML_DOTVSBML_DOT__peg_._308).
- ATP + CoA + Succinylbenzoate → PPi + AMP + H+ + Succinylbenzoyl-CoA in the cytosol. O-Succinylbenzoate:CoA ligase (AMP-forming) (EC 6.2.1.26), encoded by 1582__SBML_DOTVSBML_DOT__peg_._2854 or 1582__SBML_DOTVSBML_DOT__peg_._2909.
- H+ + Succinylbenzoyl-CoA → H2O + 1,4-Dihydroxy-2-naphthoyl-CoA in the cytosol. 4-(2-carboxyphenyl)-4-oxobutanoyl-CoA dehydratase (cyclizing) (EC 4.1.3.36), encoded by 1582__SBML_DOTVSBML_DOT__peg_._2855 or 1582__SBML_DOTVSBML_DOT__peg_._2910.
- 4-Hydroxybenzoate + Farnesylfarnesylgeraniol → PPi + H+ + 3-Octaprenyl-4-hydroxybenzoate in the cytosol. all-trans-octaprenyl-diphosphate:4-hydroxybenzoate 3-octaprenyltransferase (EC 2.5.1.-, 2.5.1.39), no gene assigned.
- H+ + 3-Octaprenyl-4-hydroxybenzoate → CO2 + 2-Octaprenylphenol in the cytosol. 3-octaprenyl-4-hydroxybenzoate carboxy-lyase (EC 4.1.1.-), no gene assigned.
- S-Adenosyl-L-methionine + 2-Octaprenyl-6-methoxy-1,4-benzoquinone → S-Adenosyl-homocysteine + H+ + 2-Octaprenyl-3-methyl-6-methoxy-1,4-benzoquinone in the cytosol. rxn03397_c (EC 2.1.1.201), no gene assigned.
- NADPH + O2 + H+ + 2-Octaprenyl-3-methyl-6-methoxy-1,4-benzoquinone → H2O + NADP + 2-Octaprenyl-3-methyl-5-hydroxy-6-methoxy-1,4-benzoquinone in the cytosol. 2-Octaprenyl-3-methyl-6-methoxy-1,4-benzoquinone ,NADPH2:oxygen oxidoreductase (EC 1.14.13.-), no gene assigned.
- S-Adenosyl-L-methionine + 2-Octaprenyl-3-methyl-5-hydroxy-6-methoxy-1,4-benzoquinone → S-Adenosyl-homocysteine + H+ + Ubiquinone-8 in the cytosol. 3-demethylubiquinone-9 3-o-methyltransferase (EC 2.1.1.64), no gene assigned.
- S-Adenosyl-L-methionine + 2-Octaprenyl-6-hydroxyphenol → S-Adenosyl-homocysteine + H+ + 2-Octaprenyl-6-methoxyphenol in the cytosol. S-adenosyl-L-methionine:3-(all-trans-octaprenyl)benzene-1,2-diol 2-O-methyltransferase (EC 2.1.1.222), no gene assigned.

Genes: 1582__SBML_DOTVSBML_DOT__peg_._1891, 1582__SBML_DOTVSBML_DOT__peg_._364, 1582__SBML_DOTVSBML_DOT__peg_._2664, 1582__SBML_DOTVSBML_DOT__peg_._576, 1582__SBML_DOTVSBML_DOT__peg_._297, 1582__SBML_DOTVSBML_DOT__peg_._298, 1582__SBML_DOTVSBML_DOT__peg_._308, 1582__SBML_DOTVSBML_DOT__peg_._2855, 1582__SBML_DOTVSBML_DOT__peg_._2910, 1582__SBML_DOTVSBML_DOT__peg_._2854, 1582__SBML_DOTVSBML_DOT__peg_._2909